SRR22360842_bin.8 (ParkinsonLab/Chicken_microbiome): glycolysis II (from fructose 6-phosphate)
Organism: an organism or community that the file does not name
9 reactions and 4 genes.

reaction | equation | compartment | EC | gene rule | PMID
2-phospho-D-glycerate hydro-lyase (phosphoenolpyruvate-forming) | 2-Phospho-D-glycerate ⇌ H2O + Phosphoenolpyruvate | cytosol | 4.2.1.11 | k141_12478_2491_1178 | -
D-fructose-1,6-bisphosphate D-glyceraldehyde-3-phosphate-lyase (glycerone-phosphate-forming) | D-fructose-1,6-bisphosphate ⇌ Glycerone-phosphate + Glyceraldehyde3-phosphate | cytosol | 4.1.2.13, 4.1.2.7 | k141_60213_1946_1089 | -
D-glyceraldehyde-3-phosphate aldose-ketose-isomerase | Glyceraldehyde3-phosphate ⇌ Glycerone-phosphate | cytosol | 5.3.1.1 | k141_50701_1625_894 | -
Sedoheptulose 1,7-bisphosphate D-glyceraldehyde-3-phosphate-lyase | Sedoheptulose 1,7-bisphosphate ⇌ Glycerone-phosphate + D-Erythrose4-phosphate | cytosol | 4.1.2.13, 4.1.2.7 | k141_60213_1946_1089 | -
D-Fructose 1-phosphate D-glyceraldehyde-3-phosphate-lyase | D-fructose-1-phosphate ⇌ Glycerone-phosphate + D-Glyceraldehyde | cytosol | 4.1.2.13, 4.1.2.7 | k141_60213_1946_1089 | -
beta-D-fructose-1,6-bisphosphate D-glyceraldehyde-3-phosphate-lyase (glycerone-phosphate-forming) | 1,6-di-O-phosphonato-beta-D-fructofuranose ⇌ Glycerone-phosphate + Glyceraldehyde3-phosphate | cytosol | 4.1.2.13, 4.1.2.7 | k141_60213_1946_1089 | -
2-Phospho-D-glycerate 2,3-phosphomutase | 2-Phospho-D-glycerate ⇌ 3-Phosphoglycerate | cytosol | 5.4.2.12 | k141_99269_1072_2601 | -
ATP:D-tagatose-6-phosphate 1-phosphotransferase | ATP + D-Tagatose 6-phosphate → H+ + ADP + D-Tagatose 1,6-biphosphate | cytosol | 2.7.1.56 | - | -
3-Phospho-D-erythronate hydro-lyase | 3-Phospho-D-erythronate ⇌ H2O + Phosphoenol-4-deoxy-3-tetrulosonate | cytosol | 4.2.1.11 | k141_12478_2491_1178 | -

Genes: k141_12478_2491_1178, k141_50701_1625_894, k141_60213_1946_1089, k141_99269_1072_2601